A KEGG organism pathway
Organism: Francisella tularensis subsp. novicida F6168 (Prokaryotes > Bacteria > other Gammaproteobacteria > Francisella)
Genes are placed on KEGG's reference pathway by orthology. The organism may not use every step.

## Reactions
- trans-3-Chloro-2-propene-1-ol => trans-3-Chloroallyl aldehyde. trans-3-Chloro-2-propene-1-ol + NAD+ <=> trans-3-Chloroallyl aldehyde + NADH + H+ (R05233, EC 1.1.1.1). Catalysed by S-(hydroxymethyl)glutathione dehydrogenase / alcohol dehydrogenase: AS84_291.
- cis-3-Chloro-2-propene-1-ol => cis-3-Chloroallyl aldehyde. cis-3-Chloro-2-propene-1-ol + NAD+ <=> cis-3-Chloroallyl aldehyde + NADH + H+ (R05234, EC 1.1.1.1). Catalysed by S-(hydroxymethyl)glutathione dehydrogenase / alcohol dehydrogenase: AS84_291.

Name of this pathway: Chloroalkane and chloroalkene degradation - Francisella tularensis subsp. novicida F6168
KEGG pathway ftd00625
Class: Metabolism > Xenobiotics biodegradation and metabolism
